One subsystem of blankName (saracardoso/Metabolic_Models), a genome-scale metabolic model of Homo sapiens: 15 reactions and 13 genes.

1. MAR04592, EC 1.1.1.21
   D-xylose + H+ + NADPH ⇌ NADP+ + xylitol  (cytosol)
   Genes: AKR1B1 or AKR1B10

2. MAR04591, EC 1.1.1.15
   NAD+ + xylitol → H+ + L-xylulose + NADH  (cytosol)
   Genes: PECR or MECR
   Evidence: PMID 13373783 Closed in the default model.

3. MAR04590, EC 1.1.1.10
   H+ + L-xylulose + NADPH → NADP+ + xylitol  (cytosol)
   Genes: DCXR
   Evidence: PMID 28341, 4397414, 6821187

4. MAR04593, EC 1.1.1.9
   NAD+ + xylitol → D-xylulose + H+ + NADH  (cytosol)
   Genes: SORD

5. MAR08342
   H+ + L-xylulose + NADH ⇌ L-arabitol + NAD+  (cytosol)

6. MAR08353
   3-dehydro-L-gulonate + H+ ⇌ CO2 + L-xylulose  (cytosol)

7. MAR04595, EC 2.7.1.17
   ADP + D-xylulose-5-phosphate + H+ → ATP + D-xylulose  (cytosol)
   Genes: XYLB Closed in the default model.

8. MAR08341, EC 1.1.1.21, 1.1.1.2
   H+ + L-arabinose + NADPH → L-arabitol + NADP+  (cytosol)
   Genes: AKR7A2 or AKR1B1 or AKR1A1

9. MAR08344
   glucuronate + H+ + NADPH ⇌ L-gulonate + NADP+  (endoplasmic reticulum)
   Genes: AKR1A1

10. MAR08352
   3-dehydro-L-gulonate + H+ + NADH ⇌ L-gulonate + NAD+  (cytosol)
   Genes: CRYL1

11. MAR06537, EC 1.1.1.2
   glucuronate + H+ + NADPH ⇌ L-gulonate + NADP+  (cytosol)
   Genes: AKR1A1
   Evidence: PMID 1748675

12. MAR08726
   ATP + D-ribulose → ADP + H+ + ribulose-5-phosphate  (cytosol)
   Genes: RBKS Closed in the default model.

13. MAR08727, EC 2.4.1.117
   H2O + UDP-glucuronate → D-glucuronate 1-phosphate + 2 H+ + UMP  (cytosol)
   Genes: ALG5

14. MAR08728
   D-glucuronate 1-phosphate + H2O → glucuronate + Pi  (cytosol)

15. MAR08729, EC 4.1.1.35
   H2O + UDP-glucuronate → glucuronate + H+ + UDP  (cytosol)
   Genes: UXS1

Subsystem: Pentose and glucuronate interconversions